Glutathione metabolism in an organism or community that the file does not name
Subsystem of sma_target_model_sco_complete (kaist-sbml/gem), a genome-scale metabolic model of an organism or community that the file does not name. It holds 4 reactions and 18 genes.

1. RX:glutathione R-transferase (R03522)
   Halide + R-S-Glutathione ⇌ RX + Reduced glutathione  (cytoplasm)
   Genes: SAP1_RS38420 or SAP1_RS18920 or SAP1_RS35070 or SAP1_RS32965 or SAP1_RS27995 or SAP1_RS05850 or SAP1_RS31900 or SAP1_RS31705

2. L-glutamate:L-cysteine gamma-ligase (ADP-forming) (R00894)
   H+ + ADP + Phosphate + L-gamma-glutamyl-L-cysteinate(1-) ⇌ L-Glutamate + L-Cysteine + ATP  (cytoplasm)
   Genes: SAP1_RS37795

3. tryparedoxin:hydroperoxide oxidoreductase (R08360)
   ROOH + Tryparedoxin ⇌ Tryparedoxin + ROH + H2O  (cytoplasm)
   Genes: SAP1_RS02685 or SAP1_RS32285 or SAP1_RS08695 or SAP1_RS17795 or SAP1_RS04425 or SAP1_RS34795 or SAP1_RS16795 or SAP1_RS08230 or SAP1_RS16800

4. trypanothione:hydroperoxide oxidoreductase (R08362)
   H2O + ROH + Trypanothione ⇌ ROOH + Trypanothione  (cytoplasm)
   Genes: SAP1_RS02685 or SAP1_RS32285 or SAP1_RS08695 or SAP1_RS17795 or SAP1_RS04425 or SAP1_RS34795 or SAP1_RS16795 or SAP1_RS08230 or SAP1_RS16800

Genes: SAP1_RS38420, SAP1_RS18920, SAP1_RS35070, SAP1_RS32965, SAP1_RS27995, SAP1_RS05850, SAP1_RS31900, SAP1_RS31705, SAP1_RS02685, SAP1_RS32285, SAP1_RS08695, SAP1_RS17795, SAP1_RS04425, SAP1_RS34795, SAP1_RS16795, SAP1_RS08230, SAP1_RS16800, SAP1_RS37795